One subsystem of Path2Models BMID000000142053, a genome-scale metabolic model of Edwardsiella tarda (strain FL6-60): 15 reactions and 15 genes.
The model assigns no subsystems; reactions are grouped by the KEGG pathway of their KEGG reaction, so a group may be only a fragment of its pathway. Arrows are two-way because the pipeline did not curate directions.

reaction | equation | compartment | EC | gene rule | PMID
D-Ribulose-5-phosphate 3-epimerase | D-xylulose 5-phosphate(2-) <-> D-ribulose 5-phosphate(2-) | intracellular | 5.1.3.1 | ETAF_2947 | -
beta-D-glucuronoside glucuronosohydrolase | acceptor beta-D-glucuronoside + H2O <-> D-glucopyranuronate + a primary alcohol | intracellular | 3.2.1.31 | ETAF_2751 | -
D-glucuronate aldose-ketose-isomerase | D-glucopyranuronate <-> D-fructuronate | intracellular | 5.3.1.12 | ETAF_0389 | -
D-Mannonate:NAD+ 5-oxidoreductase | H(+) + NADH(2-) + D-fructuronate <-> D-mannonate + NAD(+) | intracellular | 1.1.1.57 | ETAF_2067 | -
D-mannonate hydro-lyase | H2O + 2-dehydro-3-deoxy-D-gluconate <-> D-mannonate | intracellular | 4.2.1.8 | ETAF_2066 | -
UDP-glucose:NAD+ 6-oxidoreductase | H2O + UDP-D-glucose(2-) + 2 NAD(+) <-> 3 H(+) + 2 NADH(2-) + UDP-alpha-D-glucuronate(3-) | intracellular | 1.1.1.22 | ETAF_1120 | -
D-Altronate:NAD+ 3-oxidoreductase | H(+) + NADH(2-) + D-Tagaturonate <-> D-altronate + NAD(+) | intracellular | 1.1.1.57, 1.1.1.58 | ETAF_0390 | -
D-altronate hydro-lyase (2-dehydro-3-deoxy-D-gluconate-forming) | H2O + 2-dehydro-3-deoxy-D-gluconate <-> D-altronate | intracellular | 4.2.1.7 | ETAF_0391 | -
2-Dehydro-3-deoxy-D-gluconate:NAD+ 5-oxidoreductase | H(+) + NADH(2-) + 3-deoxy-D-glycero-hexo-2,5-diulosonate <-> 2-dehydro-3-deoxy-D-gluconate + NAD(+) | intracellular | 1.1.1.125, 1.1.1.127 | ETAF_1712 | -
UTP:alpha-D-glucose-1-phosphate uridylyltransferase | H(+) + diphosphate(3-) + UDP-D-glucose(2-) <-> H(+) + UTP (3-) + alpha-D-glucose 1-phosphate(2-) | intracellular | 2.7.7.9 | ETAF_1118 or ETAF_1394 | -
D-Galacturonate aldose-ketose-isomerase | D-Tagaturonate <-> alpha-D-galacturonate | intracellular | 5.3.1.12 | ETAF_0389 | -
5-Dehydro-4-deoxy-D-glucuronate ketol-isomerase | 5-dehydro-4-deoxy-D-glucuronate <-> 3-deoxy-D-glycero-hexo-2,5-diulosonate | intracellular | 5.3.1.17 | ETAF_1711 | -
L-ribulose-5-phosphate 4-epimerase | D-xylulose 5-phosphate(2-) <-> L-ribulose 5-phosphate(2-) | intracellular | 5.1.3.4 | ETAF_2985 | -
L-ribulose-5-phosphate 3-epimerase | L-xylulose 5-phosphate(2-) <-> L-ribulose 5-phosphate(2-) | intracellular | 5.-.-.-, 5.1.3.1, 5.1.3.22 | ETAF_2984 | -
3-dehydro-L-gulonate-6-phosphate carboxy-lyase | H(+) + 3-dehydro-L-gulonate 6-phosphate <-> L-xylulose 5-phosphate(2-) + CO(2) | intracellular | 4.1.1.85 | ETAF_2983 | -

Subsystem: Pentose and glucuronate interconversions